Cell Envelope Biosynthesis in an organism or community that the file does not name
Subsystem of SRR9222050.asm1 (Gibbons-Lab/2021_microbiome_course_data), a genome-scale metabolic model of an organism or community that the file does not name. It holds 43 reactions and 24 genes.
The model file names no subsystems; reactions are grouped by the subsystem or pathway that their identifiers have in BiGG, VMH, KEGG or MetaCyc, so a group may be only a fragment of its pathway.

reaction | equation | compartment | EC | gene rule | PMID
3-hydroxyacyl-[acyl-carrier-protein] dehydratase (n-C8:0) | (R)-3-Hydroxyoctanoyl-[acyl-carrier protein] → H2O + Trans-Oct-2-enoyl-[acyl-carrier protein] | cytosol | 2.3.1.-, 2.3.1.85, 2.3.1.86, 4.2.1.58, 4.2.1.59, 4.2.1.61 | k141_8_12 | -
Enoyl-[acyl-carrier-protein] reductase (NADH) (n-C8:0) | H+ + NADH + Trans-Oct-2-enoyl-[acyl-carrier protein] → NAD+ + Octanoyl-ACP (n-C8:0ACP) | cytosol | 2.3.1.- | k141_8_7 | -
Fatty-acyl-ACP hydrolase | H2O + Octanoyl-ACP (n-C8:0ACP) → Acyl carrier protein + H+ + Octanoate (n-C8:0) | cytosol | 3.1.2.21 | - | -
Acyl-[acyl-carrier-protein] synthetase  (n-C14:1) | Acyl carrier protein + ATP + Tetradecenoate (n-C14:1) → AMP + Diphosphate + Cis-tetradec-7-enoyl-[acyl-carrier protein] (n-C14:1) | cytosol | 6.2.1.20 | k141_32_18 or k141_38_11 | -
Acyl-[acyl-carrier-protein] synthetase  (n-C16:1) | Acyl carrier protein + ATP + Hexadecenoate (n-C16:1) → AMP + Cis-hexadec-9-enoyl-[acyl-carrier protein] (n-C16:1) + Diphosphate | cytosol | - | k141_32_18 or k141_38_11 | -
Acyl-[acyl-carrier-protein] synthetase  (n-C12:0) | Acyl carrier protein + ATP + Dodecanoate (n-C12:0) → AMP + Dodecanoyl-ACP (n-C12:0ACP) + Diphosphate | cytosol | 6.2.1. | k141_32_18 or k141_38_11 | -
Acyl-[acyl-carrier-protein] synthetase  (n-C8:0) | Acyl carrier protein + ATP + Octanoate (n-C8:0) → AMP + Octanoyl-ACP (n-C8:0ACP) + Diphosphate | cytosol | 6.2.1. | k141_32_18 or k141_38_11 | -
D-alanine-D-alanine ligase (reversible) | 2 D-Alanine + ATP ⇌ ADP + D-Alanyl-D-alanine + H+ + Phosphate | cytosol | 6.3.2.4 | k141_14_15 | -
UDP-N-acetylmuramoyl-L-alanyl-D-glutamyl-meso-2,6-diaminopimeloyl-D-alanyl-D-alanine synthetase | D-Alanyl-D-alanine + ATP + UDP-N-acetylmuramoyl-L-alanyl-D-gamma-glutamyl-meso-2,6-diaminopimelate → ADP + H+ + Phosphate + UDP-N-acetylmuramoyl-L-alanyl-D-glutamyl-meso-2,6-diaminopimeloyl-D-alanyl-D-alanine | cytosol | 6.3.2.10 | k141_14_16 | -
Phospho-N-acetylmuramoyl-pentapeptide-transferase (meso-2,6-diaminopimelate) | Undecaprenyl phosphate + UDP-N-acetylmuramoyl-L-alanyl-D-glutamyl-meso-2,6-diaminopimeloyl-D-alanyl-D-alanine → Undecaprenyl-diphospho-N-acetylmuramoyl-L-alanyl-D-glutamyl-meso-2,6-diaminopimeloyl-D-alanyl-D-alanine + UMP | cytosol | 2.7.8.13 | k141_11_36 | -
UDP-N-acetylglucosamine-N-acetylmuramyl-(pentapeptide)pyrophosphoryl-undecaprenol N-acetylglucosamine transferase | UDP-N-acetyl-D-glucosamine + Undecaprenyl-diphospho-N-acetylmuramoyl-L-alanyl-D-glutamyl-meso-2,6-diaminopimeloyl-D-alanyl-D-alanine → H+ + Undecaprenyl-diphospho-N-acetylmuramoyl-(N-acetylglucosamine)-L-ala-D-glu-meso-2,6-diaminopimeloyl-D-ala-D-ala + UDP | cytosol | 2.4.1.227 | k141_26_52 | -
Fatty-acid-CoA ligase (dodecanoate transport via vectoral Co-A coupling) | ATP [cytosol] + CoA [cytosol] + Dodecanoate (n-C12:0) [periplasm] + H+ [periplasm] → AMP [cytosol] + Dodecanoyl-CoA (n-C12:0CoA) [cytosol] + H+ [cytosol] + Diphosphate [cytosol] | several | - | k141_32_18 | -
Fatty-acid-CoA thioesterase (dodecanoate) | Dodecanoyl-CoA (n-C12:0CoA) + H2O → CoA + Dodecanoate (n-C12:0) + H+ | cytosol | 3.1.2.2 | - | -
Fatty-acid-CoA ligase (tetradecanoate transport via vectoral Co-A coupling) | ATP [cytosol] + CoA [cytosol] + H+ [periplasm] + Tetradecanoate (n-C14:0) [periplasm] → AMP [cytosol] + H+ [cytosol] + Diphosphate [cytosol] + Tetradecanoyl-CoA (n-C14:0CoA) [cytosol] | several | - | k141_32_18 | -
Fatty-acid-CoA thioesterase (tetradecanoate) | H2O + Tetradecanoyl-CoA (n-C14:0CoA) → CoA + H+ + Tetradecanoate (n-C14:0) | cytosol | 3.1.2.2 | - | -
Fatty-acid-CoA ligase (tetradecenoate transport via vectoral Co-A coupling) | ATP [cytosol] + CoA [cytosol] + H+ [periplasm] + Tetradecenoate (n-C14:1) [periplasm] → AMP [cytosol] + H+ [cytosol] + Diphosphate [cytosol] + Tetradecenoyl-CoA (n-C14:1CoA) [cytosol] | several | - | k141_32_18 | -
Fatty-acid-CoA thioesterase (tetradecenoate) | H2O + Tetradecenoyl-CoA (n-C14:1CoA) → CoA + H+ + Tetradecenoate (n-C14:1) | cytosol | - | - | -
Fatty-acid-CoA ligase (hexadecanoate transport via vectoral Co-A coupling) | ATP [cytosol] + CoA [cytosol] + H+ [periplasm] + Hexadecanoate (n-C16:0) [periplasm] → AMP [cytosol] + H+ [cytosol] + Palmitoyl-CoA (n-C16:0CoA) [cytosol] + Diphosphate [cytosol] | several | - | k141_32_18 | -
Fatty-acid-CoA thioesterase (hexadecanoate) | H2O + Palmitoyl-CoA (n-C16:0CoA) → CoA + H+ + Hexadecanoate (n-C16:0) | cytosol | 3.1.2.2, 3.1.2.22 | - | -
Fatty-acid-CoA ligase (hexadecenoate transport via vectoral Co-A coupling) | ATP [cytosol] + CoA [cytosol] + H+ [periplasm] + Hexadecenoate (n-C16:1) [periplasm] → AMP [cytosol] + H+ [cytosol] + Hexadecenoyl-CoA (n-C16:1CoA) [cytosol] + Diphosphate [cytosol] | several | - | k141_32_18 | -
Fatty-acid-CoA thioesterase (hexadecenoate) | H2O + Hexadecenoyl-CoA (n-C16:1CoA) → CoA + H+ + Hexadecenoate (n-C16:1) | cytosol | - | - | -
Fatty-acid-CoA ligase (octadecanoate transport via vectoral Co-A coupling) | ATP [cytosol] + CoA [cytosol] + H+ [periplasm] + Octadecanoate (n-C18:0) [periplasm] → AMP [cytosol] + H+ [cytosol] + Diphosphate [cytosol] + Stearoyl-CoA (n-C18:0CoA) [cytosol] | several | - | k141_32_18 | -
Fatty-acid-CoA thioesterase (octadecanoate) | H2O + Stearoyl-CoA (n-C18:0CoA) → CoA + H+ + Octadecanoate (n-C18:0) | cytosol | 3.1.2.2 | - | -
Fatty-acid-CoA ligase (octadecenoate transport via vectoral Co-A coupling) | ATP [cytosol] + CoA [cytosol] + H+ [periplasm] + Octadecenoate (n-C18:1) [periplasm] → AMP [cytosol] + H+ [cytosol] + Octadecenoyl-CoA (n-C18:1CoA) [cytosol] + Diphosphate [cytosol] | several | - | k141_32_18 | -
Fatty-acid-CoA thioesterase (octadecenoate) | H2O + Octadecenoyl-CoA (n-C18:1CoA) → CoA + H+ + Octadecenoate (n-C18:1) | cytosol | - | - | -
Fatty-acid-CoA ligase (hexanoate transport via vectoral Co-A coupling) | ATP [cytosol] + CoA [cytosol] + H+ [periplasm] + Hexanoate (n-C6:0) [periplasm] → AMP [cytosol] + H+ [cytosol] + Hexanoyl-CoA (n-C6:0CoA) [cytosol] + Diphosphate [cytosol] | several | - | k141_32_18 | -
Fatty-acid-CoA thioesterase (hexanoate) | H2O + Hexanoyl-CoA (n-C6:0CoA) → CoA + H+ + Hexanoate (n-C6:0) | cytosol | - | - | -
Glucosamine-1-phosphate N-acetyltransferase | Acetyl-CoA + D-Glucosamine 1-phosphate → N-Acetyl-D-glucosamine 1-phosphate + CoA + H+ | cytosol | 2.3.1.157, 2.3.1.4 | k141_14_1 | -
UDP-N-acetylglucosamine diphosphorylase | N-Acetyl-D-glucosamine 1-phosphate + H+ + UTP → Diphosphate + UDP-N-acetyl-D-glucosamine | cytosol | 2.7.7.23 | k141_14_1 | -
UDP-N-acetylglucosamine 1-carboxyvinyltransferase | Phosphoenolpyruvate + UDP-N-acetyl-D-glucosamine → Phosphate + UDP-N-acetyl-3-O-(1-carboxyvinyl)-D-glucosamine | cytosol | 2.5.1.7 | k141_14_216 or k141_14_76 | -
UDP-N-acetylenolpyruvoylglucosamine reductase | H+ + NADPH + UDP-N-acetyl-3-O-(1-carboxyvinyl)-D-glucosamine → NADP+ + UDP-N-acetylmuramate | cytosol | 1.3.1.98 | k141_18_27 | -
UDP-N-acetylmuramoyl-L-alanine synthetase | L-Alanine + ATP + UDP-N-acetylmuramate → ADP + H+ + Phosphate + UDP-N-acetylmuramoyl-L-alanine | cytosol | 6.3.2.8 | k141_14_86 or k141_42_48 | -
UDP-N-acetylmuramoyl-L-alanyl-D-glutamate synthetase | ATP + D-Glutamate + UDP-N-acetylmuramoyl-L-alanine → ADP + H+ + Phosphate + UDP-N-acetylmuramoyl-L-alanyl-D-glutamate | cytosol | 6.3.2.9 | k141_26_51 | -
UDP-N-acetylmuramoyl-L-alanyl-D-glutamyl-meso-2,6-diaminopimelate synthetase | Meso-2,6-Diaminoheptanedioate + ATP + UDP-N-acetylmuramoyl-L-alanyl-D-glutamate → ADP + H+ + Phosphate + UDP-N-acetylmuramoyl-L-alanyl-D-gamma-glutamyl-meso-2,6-diaminopimelate | cytosol | 6.3.2.13 | k141_14_16 or k141_26_51 or k141_42_2 | -
UTP-glucose-1-phosphate uridylyltransferase (irreversible) | D-Glucose 1-phosphate + H+ + UTP → Diphosphate + UDPglucose | cytosol | 2.7.7.64, 2.7.7.9 | k141_21_41 or k141_41_181 | -
Glutamine-fructose-6-phosphate transaminase | D-Fructose 6-phosphate + L-Glutamine → D-Glucosamine 6-phosphate + L-Glutamate | cytosol | 2.6.1.16 | k141_30_88 | -
Phosphoglucosamine mutase | D-Glucosamine 1-phosphate ⇌ D-Glucosamine 6-phosphate | cytosol | 5.4.2.10 | k141_14_89 | -
Glutamate racemase | D-Glutamate ⇌ L-Glutamate | cytosol | 5.1.1.3 | k141_42_36 | -
Myo-inositol 1-phosphatase | H2O + 1D-myo-Inositol 1-phosphate → Myo-Inositol + Phosphate | cytosol | 3.1.3.25 | k141_14_167 | -
Undecaprenyl-diphosphatase | H2O + Undecaprenyl diphosphate → H+ + Phosphate + Undecaprenyl phosphate | cytosol | - | k141_16_14 or k141_42_23 | -
Undecaprenyl-diphosphatase (periplasm) | H2O + Undecaprenyl diphosphate → H+ + Phosphate + Undecaprenyl phosphate | extracellular space | - | k141_16_14 | -
GDP-mannose phyrophosphatase | GDP-D-mannose + H2O → GMP + 2 H+ + D-Mannose 1-phosphate | cytosol | 3.6.1.-, 3.6.1.21 | - | -
Mannose-1-phosphate guanylyltransferase (GDP) | GDP + H+ + D-Mannose 1-phosphate → GDP-D-mannose + Phosphate | cytosol | 2.7.7.22 | k141_41_181 | -